One subsystem of Andres (Talon-Jost/SynCom), a genome-scale metabolic model of an organism or community that the file does not name: 20 reactions and 6 genes.

1. L-Cystine L-Cysteine-lyase (deaminating), EC 4.4.1.13, 4.4.1.6, 4.4.1.8
   H2O + L-Cystine <-> Pyruvate + NH3 + Thiocysteine  (cytosol)
   Genes: gnl_DSMZ_unitig_0_quiver_consensus_2224877_2225908 or gnl_DSMZ_unitig_0_quiver_consensus_4082513_4083709 or gnl_DSMZ_unitig_0_quiver_consensus_586561_585299

2. Selenomethionine methanethiol-lyase (deaminating), EC 4.4.1.11
   H2O + Selenomethionine <-> NH3 + 2-Oxobutyrate + Methaneselenol  (cytosol)
   Genes: gnl_DSMZ_unitig_0_quiver_consensus_2224763_2225905 or gnl_DSMZ_unitig_0_quiver_consensus_4082513_4083709 or gnl_DSMZ_unitig_0_quiver_consensus_586552_585299

3. Selenocystathionine Lysteine-lyase (deaminating), EC 4.4.1.1, 4.2.1.15
   H2O + Selenocystathionine <-> NH3 + 2-Oxobutyrate + Selenocysteine  (cytosol)
   Genes: gnl_DSMZ_unitig_0_quiver_consensus_2224877_2225908 or gnl_DSMZ_unitig_0_quiver_consensus_4082513_4083709 or gnl_DSMZ_unitig_0_quiver_consensus_586561_585299

4. O-Acetylhomoserine succinate-lyase (adding cysteine), EC 2.5.1.48
   Selenocysteine + O-Acetylhomoserine <-> H+ + Acetate + Selenocystathionine  (cytosol)
   Genes: gnl_DSMZ_unitig_0_quiver_consensus_2224730_2225908 or gnl_DSMZ_unitig_0_quiver_consensus_4082513_4083709

5. O-Acetyl-L-homoserine succinate-lyase (adding cysteine), EC 2.5.1.48
   O-Acetyl-L-homoserine + L-Cysteine <-> H+ + Acetate + Cystathionine  (cytosol)
   Genes: gnl_DSMZ_unitig_0_quiver_consensus_2224730_2225908 or gnl_DSMZ_unitig_0_quiver_consensus_4082513_4083709

6. L-cystathionine cysteine-lyase (deaminating; 2-oxobutanoate-forming), EC 4.4.1.1, 4.2.1.15
   H2O + Cystathionine -> NH3 + 2-Oxobutyrate + L-Cysteine  (cytosol)
   Genes: gnl_DSMZ_unitig_0_quiver_consensus_2224877_2225908 or gnl_DSMZ_unitig_0_quiver_consensus_4082513_4083709 or gnl_DSMZ_unitig_0_quiver_consensus_586561_585299

7. L-Cysteine hydrogen-sulfide-lyase (deaminating; pyruvate-forming), EC 4.4.1.13, 4.4.1.6, 4.4.1.8
   H2O + L-Cysteine -> H+ + Pyruvate + NH3 + H2S  (cytosol)
   Genes: gnl_DSMZ_unitig_0_quiver_consensus_2224877_2225908 or gnl_DSMZ_unitig_0_quiver_consensus_4082513_4083709 or gnl_DSMZ_unitig_0_quiver_consensus_586561_585299

8. O4-succinyl-L-homoserine:hydrogen sulfide S-(3-amino-3-carboxypropyl)transferase, EC 2.5.1.48
   H2S + O-Succinyl-L-homoserine <-> Succinate + Homocysteine  (cytosol)
   Genes: gnl_DSMZ_unitig_0_quiver_consensus_2224730_2225908 or gnl_DSMZ_unitig_0_quiver_consensus_4082513_4083709

9. O-Succinyl-L-homoserine succinate-lyase (adding cysteine), EC 2.5.1.48
   H+ + Succinate + Cystathionine <-> L-Cysteine + O-Succinyl-L-homoserine  (cytosol)
   Genes: gnl_DSMZ_unitig_0_quiver_consensus_2224730_2225908 or gnl_DSMZ_unitig_0_quiver_consensus_4082513_4083709

10. O-Succinyl-L-homoserine succinate-lyase (adding cysteine), EC 2.5.1.48
   L-Cysteine + O-Succinyl-L-homoserine <-> H+ + Succinate + (2R)-2-azaniumyl-4-{[(2R)-2-azaniumyl-2-carboxylatoethyl]sulfanyl}butanoate  (cytosol)
   Genes: gnl_DSMZ_unitig_0_quiver_consensus_2224730_2225908 or gnl_DSMZ_unitig_0_quiver_consensus_4082513_4083709

11. O4-succinyl-L-homoserine:L-selenocysteine Se-(3-amino-3-carboxypropyl)transferase, EC 2.5.1.48
   Selenocysteine + O-Succinylhomoserine <-> H+ + Succinate + Selenocystathionine  (cytosol)
   Genes: gnl_DSMZ_unitig_0_quiver_consensus_2224730_2225908 or gnl_DSMZ_unitig_0_quiver_consensus_4082513_4083709

12. Selenocystathionine L-homocysteine-lyase (deaminating), EC 4.4.1.13, 4.4.1.6, 4.4.1.8
   H2O + Selenocystathionine -> Pyruvate + NH3 + Selenohomocysteine  (cytosol)
   Genes: gnl_DSMZ_unitig_0_quiver_consensus_2224730_2225908 or gnl_DSMZ_unitig_0_quiver_consensus_4082513_4083709 or gnl_DSMZ_unitig_0_quiver_consensus_586552_585299

13. O-phosphorylhomoserine:selenocysteine Se-(3-amino-3-carboxypropyl)transferase, EC 2.5.1.48
   Selenocysteine + O-Phosphorylhomoserine <-> Phosphate + H+ + Selenocystathionine  (cytosol)
   Genes: gnl_DSMZ_unitig_0_quiver_consensus_2224730_2225908 or gnl_DSMZ_unitig_0_quiver_consensus_4082513_4083709

14. L-cystathionine L-homocysteine-lyase (deaminating; pyruvate-forming), EC 4.4.1.13, 4.4.1.6, 4.4.1.8
   H2O + (2R)-2-azaniumyl-4-{[(2R)-2-azaniumyl-2-carboxylatoethyl]sulfanyl}butanoate -> Pyruvate + NH3 + Homocysteine  (cytosol)
   Genes: gnl_DSMZ_unitig_0_quiver_consensus_2224730_2225908 or gnl_DSMZ_unitig_0_quiver_consensus_4082513_4083709 or gnl_DSMZ_unitig_0_quiver_consensus_586552_585299

15. O-succinylhomoserine lyase (methanethiol), EC 2.5.1.48
   MTTL + O-Succinyl-L-homoserine -> H+ + L-Methionine + Succinate  (cytosol)
   Genes: gnl_DSMZ_unitig_0_quiver_consensus_2224730_2225908 or gnl_DSMZ_unitig_0_quiver_consensus_4082513_4083709

16. Cystathionine L-homocysteine-lyase (deaminating), EC 4.4.1.13, 4.4.1.6, 4.4.1.8
   H2O + Cystathionine -> Pyruvate + NH3 + Homocysteine  (cytosol)
   Genes: gnl_DSMZ_unitig_0_quiver_consensus_2224730_2225908 or gnl_DSMZ_unitig_0_quiver_consensus_4082513_4083709 or gnl_DSMZ_unitig_0_quiver_consensus_586552_585299

17. O-phosphorylhomoserine:selenocysteine Se-(3-amino-3-carboxypropyl)transferase, EC 2.5.1.48
   O-Phospho-L-homoserine + Selenocysteine -> Phosphate + Selenocystathionine  (cytosol)
   Genes: gnl_DSMZ_unitig_0_quiver_consensus_2224730_2225908 or gnl_DSMZ_unitig_0_quiver_consensus_4082513_4083709

18. S-Alkyl-L-cysteine alkylthiol-lyase (deaminating), EC 4.4.1.13, 4.4.1.6, 4.4.1.8
   H2O + H+ + S-Alkyl-L-cysteine -> Pyruvate + NH3 + Alkyl thiol  (cytosol)
   Genes: gnl_DSMZ_unitig_0_quiver_consensus_2224730_2225908 or gnl_DSMZ_unitig_0_quiver_consensus_4082513_4083709 or gnl_DSMZ_unitig_0_quiver_consensus_586552_585299

19. RS-CH2-CH(NH3+)COO- thiol-lyase (deaminating), EC 4.4.1.13, 4.4.1.6, 4.4.1.8
   H2O + H+ + S-Aryl-L-cysteine -> Pyruvate + NH3 + RSH  (cytosol)
   Genes: gnl_DSMZ_unitig_0_quiver_consensus_2224730_2225908 or gnl_DSMZ_unitig_0_quiver_consensus_4082513_4083709 or gnl_DSMZ_unitig_0_quiver_consensus_586552_585299

20. 2-Aminobut-2-enoate aminohydrolase (spontaneous), EC 4.4.1.2
   H2O + 2-Aminobut-2-enoate -> NH3 + 2-Oxobutyrate  (cytosol)
   Genes: gnl_DSMZ_unitig_0_quiver_consensus_2224763_2225905 or gnl_DSMZ_unitig_0_quiver_consensus_4082513_4083709 or gnl_DSMZ_unitig_0_quiver_consensus_586552_585299

Subsystem: homocysteine and cysteine interconversion